Glycine, serine and threonine metabolism in an organism or community that the file does not name
Subsystem of SRR9274794.asm1 (Gibbons-Lab/2021_microbiome_course_data), a genome-scale metabolic model of an organism or community that the file does not name. It holds 8 reactions and 8 genes.
The model file names no subsystems; reactions are grouped by the subsystem or pathway that their identifiers have in BiGG, VMH, KEGG or MetaCyc, so a group may be only a fragment of its pathway.

reaction | equation | compartment | EC | gene rule | PMID
ALAS | Glycine + H+ + Succinyl-CoA <-> 5-Amino-4-oxopentanoate + CO2 + CoA | cytosol | - | - | -
CHOLD3 | Choline + NADP+ -> Betaine aldehyde + H+ + NADPH | cytosol | - | k141_14_44 or k141_16_24 | -
DABAAT | L-2,4-Diaminobutanoate + 2-Oxoglutarate + H+ -> L-Aspartate 4-semialdehyde + L-Glutamate | cytosol | 2.6.1.76 | k141_71_42 | -
GCCa: Glycine-cleavage complex | Glycine + H+ + Lipoylprotein S2X -> S Aminomethyldihydrolipoylprotein CH6NS2X + CO2 | cytosol | 1.4.4.2 | k141_22_8 or (k141_1_25 and k141_22_8) | -
OBDHc: 2-Oxobutanoate dehydrogenase, cytosolic | 2-Oxobutanoate + CoA + NAD+ -> CO2 + NADH + Propanoyl-CoA | cytosol | - | k141_1_25 or k141_76_31 | -
SERDA | L-Serine -> 2-aminoprop-2-enoate + H2O + H+ | cytosol | - | k141_47_12 | -
APDH | 2-aminoprop-2-enoate + H2O + H+ -> Ammonium + Pyruvate | cytosol | - | - | -
SER_AL: L-serine ammonia-lyase | L-Serine -> H+ + Ammonia + Pyruvate | cytosol | 4.3.1.15, 4.3.1.17, 4.3.1.19 | k141_2_15 | -